AGORA2 Enterococcus faecalis ERV62: Vitamin A metabolism
Organism: Enterococcus faecalis ERV62
4 reactions and 8 genes.

1. Retinol Dehydrogenase (All-Trans), EC 1.1.1.1, 1.1.1.105
   NAD+ + All-trans-Retinol <-> H+ + NADH + All-trans-Retinal  (cytosol)
   Genes: WP_002382342.1 or HMPREF1335_RS07195 or WP_002359028.1 or HMPREF1335_RS10070 or HMPREF1335_RS10435
   Rhea 21287; KEGG R02124; MetaNetX MNXR103439

2. Retinol Isomerase (11-Cis), EC 5.2.1.7
   All-trans-Retinol <-> 11-cis-retinol  (cytosol)
   Genes: WP_002357096.1
   MetaNetX MNXR104002

3. Long-Chain-Alcohol O-Fatty-Acyltransferase, EC 2.3.1.75, 2.3.1.76, 2.3.1.135
   Palmitoyl-CoA (n-C16:0CoA) + 11-cis-retinol <-> 11-Cis-Retinyl-Palmitate + CoA  (cytosol)
   Genes: WP_002355836.1 or HMPREF1335_RS10190
   KEGG R08381

4. Acyl-CoA:retinol O-acyltransferase
   Acyl coenzyme A + All-trans-Retinol <-> Retinyl Ester + CoA + H+  (cytosol)
   Genes: WP_002355836.1 or HMPREF1335_RS10190

Genes: WP_002355836.1, HMPREF1335_RS10190, WP_002382342.1, HMPREF1335_RS07195, WP_002359028.1, HMPREF1335_RS10070, HMPREF1335_RS10435, WP_002357096.1